One subsystem of pair6_20-280GAP (csiro/PLUM), a genome-scale metabolic model of Pseudomonas aeruginosa PAO1: 16 reactions and 19 genes.
The model file names no subsystems; reactions are grouped by the subsystem or pathway that their identifiers have in BiGG, VMH, KEGG or MetaCyc, so a group may be only a fragment of its pathway.

1. fructose-bisphosphate aldolase, EC 4.1.2.13
   D-Fructose 1,6-bisphosphate <-> Dihydroxyacetone phosphate + Glyceraldehyde 3-phosphate  (cytosol)
   Genes: fda

2. triose-phosphate isomerase, EC 5.3.1.1
   Dihydroxyacetone phosphate <-> Glyceraldehyde 3-phosphate  (cytosol)
   Genes: tpiA

3. glyceraldehyde-3-phosphate dehydrogenase (NAD), EC 1.2.1.12, 1.2.1.59
   Glyceraldehyde 3-phosphate + Nicotinamide adenine dinucleotide + Phosphate <-> 3-Phospho-D-glyceroyl phosphate + H+ + Nicotinamide adenine dinucleotide - reduced  (cytosol)
   Genes: gapA

4. phosphoglycerate kinase, EC 2.7.2.3
   3-Phospho-D-glyceroyl phosphate + ADP <-> 3-Phospho-D-glycerate + ATP  (cytosol)
   Genes: pgk

5. phosphoglycerate mutase, EC 5.4.2.1, 5.4.2.11, 5.4.2.12
   3-Phospho-D-glycerate <-> D-Glycerate 2-phosphate  (cytosol)
   Genes: pgm

6. enolase, EC 4.2.1.11
   D-Glycerate 2-phosphate <-> H2O + Phosphoenolpyruvate  (cytosol)
   Genes: eno

7. pyruvate kinase, EC 2.7.1.40
   ADP + H+ + Phosphoenolpyruvate -> ATP + Pyruvate  (cytosol)
   Genes: pykA or pykF

8. pyruvate dehydrogenase, EC 1.2.1, 1.2.1.51, 1.2.4.1
   Coenzyme A + Nicotinamide adenine dinucleotide + Pyruvate -> Acetyl-CoA + CO2 + Nicotinamide adenine dinucleotide - reduced  (cytosol)
   Genes: aceE and aceF and lpd3 and PA3417 and PA3416

9. phosphoenolpyruvate synthase, EC 2.7.9.2
   ATP + H2O + Pyruvate -> AMP + 2 H+ + Phosphoenolpyruvate + Phosphate  (cytosol)
   Genes: ppsA

10. fructose-bisphosphatase, EC 3.1.3.11
   D-Fructose 1,6-bisphosphate + H2O -> D-Fructose 6-phosphate + Phosphate  (cytosol)
   Genes: fbp

11. glucose-6-phosphate isomerase, EC 5.3.1.9
   D-Glucose 6-phosphate <-> D-Fructose 6-phosphate  (cytosol)
   Genes: pgi

12. Glucose-6-phosphate isomerase, EC 5.3.1.9
   beta-D-glucose 6-phosphate <-> beta-D-Fructose 6-phosphate  (cytosol)
   Genes: pgi

13. hexokinase (D-glucose:ATP), EC 2.7.1.1, 2.7.1.2
   ATP + D-Glucose -> ADP + D-Glucose 6-phosphate + H+  (cytosol)
   Genes: glk

14. glycogen phosphorylase
   Glycogen C6H10O5 + Phosphate -> D-Glucose 1-phosphate  (cytosol)
   Genes: glgP

15. glucose-1-phosphate adenylyltransferase, EC 2.7.7.27
   ATP + D-Glucose 1-phosphate + H+ -> ADPglucose + Diphosphate  (cytosol)

16. glycogen synthase (ADPGlc), EC 2.4.1.21
   ADPglucose -> ADP + Glycogen C6H10O5 + H+  (cytosol)
   Genes: PA2165

Genes: eno, fda, fbp, pgi, gapA, glgP, PA2165, glk, aceE, aceF, lpd3, PA3417, PA3416, pgk, pgm, ppsA, pykA, pykF, tpiA

Subsystem: Glycolysis / Gluconeogenesis